Lactobacillus rhamnosus strain Lrh28 (Tjmoutinho/Lactobacillus): Anthocyanin biosynthesis
Organism: Lacticaseibacillus rhamnosus
6 reactions and 1 gene.
The model file names no subsystems; reactions are grouped by the subsystem or pathway that their identifiers have in BiGG, VMH, KEGG or MetaCyc, so a group may be only a fragment of its pathway.

reaction | equation | compartment | EC | gene rule | PMID
rxn07670_c: hydroxycinnamoyl-CoA:anthocyanidin 3,5-diglucoside 5-O-glucoside-6'''-O-hydroxycinnamoyltransferase | 4-Coumaroyl-CoA + Pelargonin <-> CoA + Pelargonidin 3-O-beta-D-glucoside 5-O-(6-coumaroyl-beta-D-glucoside) | cytosol | 2.3.1.153 | 47715_._158_._peg_._864 | -
rxn07721_c: hydroxycinnamoyl-CoA:anthocyanidin 3,5-diglucoside 5-O-glucoside-6'''-O-hydroxycinnamoyltransferase | Caffeoyl-CoA + Cyanin <-> CoA + Cyanidin 3-glucoside 5-caffeoylglucoside | cytosol | 2.3.1.153 | 47715_._158_._peg_._864 | -
rxn07734_c: hydroxycinnamoyl-CoA:anthocyanidin 3,5-diglucoside 5-O-glucoside-6'''-O-hydroxycinnamoyltransferase | Caffeoyl-CoA + Delphin <-> CoA + Delphinidin 3-glucoside 5-caffoyl-glucoside | cytosol | 2.3.1.153 | 47715_._158_._peg_._864 | -
rxn07673_c: hydroxycinnamoyl-CoA:anthocyanidin 3,5-diglucoside 5-O-glucoside-6'''-O-hydroxycinnamoyltransferase | 4-Coumaroyl-CoA + Delphin <-> CoA + Delphinidin 3-O-beta-D-glucoside 5-O-(6-coumaroyl-beta-D-glucoside) | cytosol | 2.3.1.153 | 47715_._158_._peg_._864 | -
rxn07720_c: hydroxycinnamoyl-CoA:anthocyanidin 3,5-diglucoside 5-O-glucoside-6'''-O-hydroxycinnamoyltransferase | Caffeoyl-CoA + Pelargonin <-> CoA + Pelargonidin 3-glucoside 5-caffeoylglucoside | cytosol | 2.3.1.153 | 47715_._158_._peg_._864 | -
rxn07672_c: hydroxycinnamoyl-CoA:anthocyanidin 3,5-diglucoside 5-O-glucoside-6'''-O-hydroxycinnamoyltransferase | 4-Coumaroyl-CoA + Cyanin <-> CoA + Cyanidin 3-O-beta-D-glucoside 5-O-(6-coumaroyl-beta-D-glucoside) | cytosol | 2.3.1.153 | 47715_._158_._peg_._864 | -